One subsystem of NT5049 (franciscozorrilla/melanie_screen_GEMs), a genome-scale metabolic model of an organism or community that the file does not name: 5 reactions and 7 genes.
The model file names no subsystems; reactions are grouped by the subsystem or pathway that their identifiers have in BiGG, VMH, KEGG or MetaCyc, so a group may be only a fragment of its pathway.

- H+ + D-Lactaldehyde + NADH <-> (R)-Propane-1,2-diol + NAD+ in the cytosol. Lacaldehyde reductase (R-propane-1,2-diol forming) (EC 1.1.1.77), encoded by NZ_LR699004_1_1081.
- Dihydroxyacetone phosphate -> Methylglyoxal + Phosphate in the cytosol. Methylglyoxal synthase (EC 4.2.3.3), encoded by NZ_LR699004_1_3593 or NZ_LR699004_1_3820 (can also be spontaneous).
- H+ + Methylglyoxal + NADPH -> Acetol + NADP+ in the cytosol. Aldose reductase (methylglyoxal) (EC 1.1.1.-), encoded by NZ_LR699004_1_1511 or NZ_LR699004_1_678.
- Reduced glutathione + Methylglyoxal -> (R)-S-Lactoylglutathione in the cytosol. Lactoylglutathione lyase (EC 4.4.1.5), encoded by NZ_LR699004_1_3219.
- H2O + (R)-S-Lactoylglutathione -> Reduced glutathione + H+ + D-Lactate in the cytosol. Hydroxyacylglutathione hydrolase (EC 3.1.2.6), encoded by NZ_LR699004_1_3300.

Subsystem: Methylglyoxal Metabolism